Published model iAI549: Polyprenyl Metabolism
Organism: an organism that the file does not name
2 reactions and 2 genes.
The model file names no subsystems; reactions are grouped by the subsystem or pathway that their identifiers have in BiGG, VMH, KEGG or MetaCyc, so a group may be only a fragment of its pathway.

1. 2C methyl D erythritol 2 4 cyclodiphosphate dehydratase
   2 C methyl D erythritol 2 4 cyclodiphosphate + Nicotinamide adenine dinucleotide reduced => 1 hydroxy 2 methyl 2 E butenyl 4 diphosphate + H2O + NAD+  (cytosol)
   Genes: 57

2. undecaprenyl diphosphate synthase
   all trans Decaprenyl diphosphate + Isopentenyl diphosphate => Diphosphate + Undecaprenyl diphosphate  (cytosol)
   Genes: 60

Genes: 57, 60